Threonine and Lysine Metabolism in an organism or community that the file does not name
Subsystem of SRR9275431.asm1 (Gibbons-Lab/2021_microbiome_course_data), a genome-scale metabolic model of an organism or community that the file does not name. It holds 15 reactions and 21 genes.
The model file names no subsystems; reactions are grouped by the subsystem or pathway that their identifiers have in BiGG, VMH, KEGG or MetaCyc, so a group may be only a fragment of its pathway.

1. Aspartate kinase, EC 2.7.2.4
   L-Aspartate + ATP ⇌ 4-Phospho-L-aspartate + ADP  (cytosol)
   Genes: k141_133_75 or k141_43_24
   Rhea 23776, 23777; KEGG R00480; MetaNetX MNXR96085

2. Aspartate-semialdehyde dehydrogenase, EC 1.2.1.11
   L-Aspartate 4-semialdehyde + Nicotinamide adenine dinucleotide phosphate + Phosphate ⇌ 4-Phospho-L-aspartate + H+ + Nicotinamide adenine dinucleotide phosphate - reduced  (cytosol)
   Genes: k141_63_9
   Rhea 24284, 24285; KEGG R02291; MetaNetX MNXR96039

3. L-allo-threonine dehydrogenase, EC 1.1.1.381
   L-Allo-threonine + Nicotinamide adenine dinucleotide phosphate ⇌ L-2-Amino-3-oxobutanoate + H+ + Nicotinamide adenine dinucleotide phosphate - reduced  (cytosol)
   Genes: k141_100_11
   Rhea 30055, 30056; KEGG R10851; MetaNetX MNXR96121

4. Homoserine dehydrogenase (NADPH), EC 1.1.1.3
   L-Homoserine + Nicotinamide adenine dinucleotide phosphate ⇌ L-Aspartate 4-semialdehyde + H+ + Nicotinamide adenine dinucleotide phosphate - reduced  (cytosol)
   Genes: k141_43_24
   Rhea 15761, 15762; KEGG R01775; MetaNetX MNXR100734

5. Dihydrodipicolinate synthase
   L-Aspartate 4-semialdehyde + Pyruvate → 2,3-Dihydrodipicolinate + 2 H2O + H+  (cytosol)
   Genes: k141_79_31
   Rhea 14845, 14846; MetaNetX MNXR125801

6. Dihydrodipicolinate reductase (NADPH), EC 1.3.1.26
   2,3-Dihydrodipicolinate + H+ + Nicotinamide adenine dinucleotide phosphate - reduced → Nicotinamide adenine dinucleotide phosphate + 2,3,4,5-Tetrahydrodipicolinate  (cytosol)
   Genes: k141_105_120
   MetaNetX MNXR134418

7. Tetrahydrodipicolinate succinylase, EC 2.3.1.117
   H2O + Succinyl-CoA + 2,3,4,5-Tetrahydrodipicolinate → Coenzyme A + N-Succinyl-2-L-amino-6-oxoheptanedioate  (cytosol)
   Genes: k141_127_95 or k141_133_179
   Rhea 17325, 17326; KEGG R04365; MetaNetX MNXR104806

8. Succinyldiaminopimelate transaminase, EC 2.6.1.17
   2-Oxoglutarate + N-Succinyl-LL-2,6-diaminoheptanedioate ⇌ L-Glutamate + N-Succinyl-2-L-amino-6-oxoheptanedioate  (cytosol)
   Genes: k141_12_19 or k141_17_257 or k141_33_180 or k141_40_55 or k141_70_39
   Rhea 11960, 11961; KEGG R04475; MetaNetX MNXR104301

9. Succinyl-diaminopimelate desuccinylase, EC 3.5.1.18
   H2O + N-Succinyl-LL-2,6-diaminoheptanedioate → LL-2,6-Diaminoheptanedioate + Succinate  (cytosol)
   Genes: k141_94_103
   Rhea 22608, 22609; KEGG R02734; MetaNetX MNXR104300

10. Diaminopimelate epimerase, EC 5.1.1.7
   LL-2,6-Diaminoheptanedioate ⇌ Meso-2,6-Diaminoheptanedioate  (cytosol)
   Genes: k141_53_13
   Rhea 15393, 15394; KEGG R02735; MetaNetX MNXR97143

11. Diaminopimelate decarboxylase, EC 4.1.1.20
   Meso-2,6-Diaminoheptanedioate + H+ → CO2 + L-Lysine  (cytosol)
   Genes: k141_133_74
   Rhea 15101, 15102; KEGG R00451; MetaNetX MNXR97141

12. Lysine decarboxylase, EC 4.1.1.18
   H+ + L-Lysine → 1,5-Diaminopentane + CO2  (cytosol)
   Genes: k141_105_21
   Rhea 22352, 22353; KEGG R00462; MetaNetX MNXR101256

13. L-allo-Threonine Aldolase
   L-Allo-threonine → Acetaldehyde + Glycine  (cytosol)
   Genes: k141_129_149 or k141_131_49

14. Threonine synthase, EC 4.2.3.1
   H2O + O-Phospho-L-homoserine → Phosphate + L-Threonine  (cytosol)
   Genes: k141_43_26
   Rhea 10840, 10841; KEGG R01466; MetaNetX MNXR104846

15. Threonine aldolase, EC 4.1.2.48, 4.1.2.5
   L-Threonine → Acetaldehyde + Glycine  (cytosol)
   Genes: k141_129_149 or k141_131_49 or k141_133_225
   Rhea 19625, 19626; KEGG R00751; MetaNetX MNXR104833

Genes: k141_63_9, k141_133_75, k141_43_24, k141_100_11, k141_133_74, k141_53_13, k141_105_120, k141_79_31, k141_105_21, k141_94_103, k141_12_19, k141_17_257, k141_33_180, k141_40_55, k141_70_39, k141_127_95, k141_133_179, k141_129_149, k141_131_49, k141_133_225, k141_43_26